One subsystem of Path2Models BMID000000142479, a genome-scale metabolic model of Escherichia coli NA114: 2 reactions and 2 genes.
The model assigns no subsystems; reactions are grouped by the KEGG pathway of their KEGG reaction, so a group may be only a fragment of its pathway. Arrows are two-way because the pipeline did not curate directions.

reaction | equation | compartment | EC | gene rule | PMID
L-tyrosine:2-oxoglutarate aminotransferase | 2-oxoglutarate + L-tyrosine zwitterion ⇌ 3-(4-hydroxyphenyl)pyruvate + L-glutamate | intracellular | 2.6.1.1, 2.6.1.5, 2.6.1.57, 2.6.1.9 | ECNA114_0885 or ECNA114_4216 | -
L-Tyrosine:oxygen oxidoreductase (deaminating) | H(+) + H2O + dioxygen + L-tyrosine zwitterion ⇌ H(+) + NH4(+) + 3-(4-hydroxyphenyl)pyruvate + hydrogen peroxide | intracellular | 1.4.3.2 | ECNA114_0885 or ECNA114_4216 | -

Genes: ECNA114_0885, ECNA114_4216

Subsystem: Isoquinoline alkaloid biosynthesis